metaCycRxns (SysBioChalmers/RAVEN): chlorogenic acid biosynthesis II
Organism: an organism or community that the file does not name
4 reactions.

- 4-Coumaroyl-CoA + Quinate -> p-Coumaroyl quinic acid + CoA. p-coumaroyl-CoA:quinate hydroxycinnamoyltransferase (EC 2.3.1.133), no gene assigned.
- p-Coumaroyl quinic acid + O2 + Red-NADPH-Hemoprotein-Reductases -> Chlorogenate + Flavin + H2O. trans-5-O-(4-coumaroyl)-D-quinate,NADPH:oxygen oxidoreductase (EC 1.14.14.96), no gene assigned.
- 4-Coumaroyl-CoA + Shikimate -> CoA + 4-Coumaroylshikimate. 4-Coumaroyl-CoA:shikimate O-(hydroxycinnamoyl)transferase (EC 2.3.1.133), no gene assigned.
- 4-Coumaroylshikimate + O2 + Red-NADPH-Hemoprotein-Reductases -> (3R,4R,5R)-5-{[(2E)-3-(3,4-dihydroxyphenyl)prop-2-enoyl]oxy}-3,4-dihydroxycyclohex-1-ene-1-carboxylate + Flavin + H2O. RXN-2581 (EC 1.14.14.96), no gene assigned.